Path2Models BMID000000140452: Fructose and mannose metabolism
Organism: Salmonella agona (strain SL483)
36 reactions and 69 genes.
The model assigns no subsystems; reactions are grouped by the KEGG pathway of their KEGG reaction, so a group may be only a fragment of its pathway. Arrows are two-way because the pipeline did not curate directions.

1. D-fructose-1,6-bisphosphate D-glyceraldehyde-3-phosphate-lyase (glycerone-phosphate-forming) (MNXR2184_i), EC 4.1.2.13
   D-fructofuranose 1,6-bisphosphate(4-) <=> D-glyceraldehyde 3-phosphate + glycerone phosphate  (intracellular)
   Genes: SeAg_B3230 or MetaCyc_GH9O_692_MONOMER or MetaCyc_GH9O_880_MONOMER or MetaCyc_GH9O_3619_MONOMER or MetaCyc_GH9O_3816_MONOMER or MetaCyc_GH9O_4688_MONOMER or MetaCyc_GH9O_4971_MONOMER or MetaCyc_GH9O_5042_MONOMER
   KEGG R01068, R01070

2. D-glyceraldehyde-3-phosphate aldose-ketose-isomerase (MNXR5115_i), EC 5.3.1.1
   glycerone phosphate <=> D-glyceraldehyde 3-phosphate  (intracellular)
   Genes: SeAg_B4327 or MetaCyc_GH9O_5045_MONOMER
   KEGG R01015

3. D-Fructose 1-phosphate D-glyceraldehyde-3-phosphate-lyase (MNXR2185_i), EC 4.1.2.13
   D-glyceraldehyde + glycerone phosphate <=> D-fructofuranose 1-phosphate(2-)  (intracellular)
   Genes: SeAg_B3230 or MetaCyc_GH9O_692_MONOMER or MetaCyc_GH9O_880_MONOMER or MetaCyc_GH9O_3619_MONOMER or MetaCyc_GH9O_3816_MONOMER or MetaCyc_GH9O_4971_MONOMER or MetaCyc_GH9O_5042_MONOMER
   KEGG R02568

4. Protein-N(pai)-phosphohistidine:sugar N(pai)-phosphotransferase (MNXR59461_i), EC 2.7.1.69
   2 H(+) + Protein histidine + D-fructofuranose 1-phosphate(2-) <=> beta-D-fructofuranose + Protein N(pi)-phospho-L-histidine  (intracellular)
   Genes: SeAg_B2352 or SeAg_B2354 or SeAg_B4083
   KEGG R03232

5. Protein-N(pai)-phosphohistidine:sugar N(pai)-phosphotransferase (MNXR35750_i), EC 2.7.1.69
   2 H(+) + Protein histidine + D-sorbitol-6-phosphate <=> D-mannitol + Protein N(pi)-phospho-L-histidine  (intracellular)
   Genes: SeAg_B3901
   KEGG R02704

6. Protein-N(pai)-phosphohistidine:sugar N(pai)-phosphotransferase (MNXR15097_i), EC 2.7.1.69
   2 H(+) + D-mannopyranose 6-phosphate(2-) + Protein histidine <=> D-mannopyranose + Protein N(pi)-phospho-L-histidine  (intracellular)
   Genes: SeAg_B1300 or SeAg_B1301 or SeAg_B1302 or SeAg_B3994 or SeAg_B3995 or SeAg_B3996 or SeAg_B3997 or SeAg_B4592
   KEGG R02630

7. Protein-N(pai)-phosphohistidine:sugar N(pai)-phosphotransferase (MNXR16296_i), EC 2.7.1.69
   2 H(+) + D-glucitol 6-phosphate + Protein histidine <=> D-glucitol + Protein N(pi)-phospho-L-histidine  (intracellular)
   Genes: SeAg_B2952 or SeAg_B2953 or SeAg_B2954
   KEGG R05820

8. D-Glucitol:NAD+ 2-oxidoreductase (MNXR55906_i), EC 1.1.1.12, 1.1.1.14, 1.1.1.15, 1.1.1.9
   H(+) + NADH(2-) + beta-D-fructofuranose <=> D-glucitol + NAD(+)  (intracellular)
   Genes: SeAg_B4593
   KEGG R00875

9. D-Mannitol-1-phosphate:NAD+ 5-oxidoreductase (MNXR35749_i), EC 1.1.1.140, 1.1.1.17
   H(+) + NADH(2-) + beta-D-fructofuranose 6-phosphate(2-) <=> NAD(+) + D-sorbitol-6-phosphate  (intracellular)
   Genes: SeAg_B3902 or MetaCyc_GH9O_3516_MONOMER
   KEGG R00758, R02703

10. D-sorbitol-6-phosphate:NAD 2-oxidoreductase (MNXR36195_i), EC 1.1.1.140
   H(+) + NADH(2-) + beta-D-fructofuranose 6-phosphate(2-) <=> D-glucitol 6-phosphate + NAD(+)  (intracellular)
   Genes: SeAg_B2955
   KEGG R05607, R07133

11. R03234 (MNXR59462_i), EC 1.1.1.-
   H(+) + NADPH + L-sorbose 1-phosphate <=> D-glucitol 6-phosphate + NADP(+)  (intracellular)
   Genes: SeAg_B1628
   KEGG R03234

12. GDP-L-fucose:NADP+ 4-oxidoreductase (3,5-epimerizing) (MNXR2597_i), EC 1.1.1.271
   H(+) + GDP-4-dehydro-6-deoxy-alpha-D-mannose(2-) + NADPH <=> GDP-beta-L-fucose(2-) + NADP(+)  (intracellular)
   Genes: SeAg_B2233
   KEGG R05692

13. ATP:D-mannose 6-phosphotransferase (MNXR2949_i), EC 2.7.1.1, 2.7.1.7
   H(+) + D-mannopyranose 6-phosphate(2-) + ADP <=> D-mannopyranose + ATP  (intracellular)
   Genes: SeAg_B1300 or SeAg_B1301 or SeAg_B1302 or SeAg_B3994 or SeAg_B3995 or SeAg_B3996 or SeAg_B3997 or SeAg_B4592
   KEGG R01326

14. alpha-D-Glucose aldose-ketose-isomerase (MNXR59201_i), EC 5.3.1.5
   alpha-D-glucose <=> beta-D-fructofuranose  (intracellular)
   Genes: SeAg_B3875
   KEGG R00878

15. ATP:D-fructose 6-phosphotransferase (MNXR35952_i), EC 2.7.1.1, 2.7.1.4
   H(+) + ADP + beta-D-fructofuranose 6-phosphate(2-) <=> beta-D-fructofuranose + ATP  (intracellular)
   Genes: SeAg_B0430 or SeAg_B4312
   KEGG R00760, R00867

16. ATP:D-fructose 1-phosphotransferase (MNXR20480_i), EC 2.7.1.3
   H(+) + ADP + D-fructofuranose 1-phosphate(2-) <=> beta-D-fructofuranose + ATP  (intracellular)
   Genes: SeAg_B2352 or SeAg_B2354 or SeAg_B4083
   KEGG R00866

17. ATP:D-fructose-1-phosphate 6-phosphotransferase (MNXR2301_i), EC 2.7.1.56
   H(+) + D-fructofuranose 1,6-bisphosphate(4-) + ADP <=> ATP + D-fructofuranose 1-phosphate(2-)  (intracellular)
   Genes: SeAg_B2353 or MetaCyc_GH9O_801_MONOMER
   KEGG R02071

18. L-Rhamnulose-1-phosphate lactaldehyde-lyase (MNXR4634_i), EC 4.1.2.19
   (S)-lactaldehyde + glycerone phosphate <=> L-rhamnulose 1-phosphate(2-)  (intracellular)
   Genes: SeAg_B4288 or MetaCyc_GH9O_5001_MONOMER
   KEGG R02263

19. ATP:L-rhamnulose 1-phosphotransferase (MNXR4631_i), EC 2.7.1.5
   H(+) + L-rhamnulose 1-phosphate(2-) + ADP <=> L-rhamnulose + ATP  (intracellular)
   Genes: SeAg_B4290 or MetaCyc_GH9O_5003_MONOMER
   KEGG R03014

20. L-Rhamnose ketol-isomerase (MNXR4630_i), EC 5.3.1.14
   L-rhamnulose <=> L-rhamnopyranose  (intracellular)
   Genes: SeAg_B4289 or MetaCyc_GH9O_5002_MONOMER
   KEGG R02437

21. R02438 (MNXR15054_i)
   L-rhamnofuranose <=> L-rhamnopyranose  (intracellular)
   KEGG R02438

22. L-Fuculose-1-phosphate lactaldehyde-lyase (MNXR2194_i), EC 4.1.2.17
   (S)-lactaldehyde + glycerone phosphate <=> L-fuculose 1-phosphate(2-)  (intracellular)
   Genes: SeAg_B3117 or MetaCyc_GH9O_3691_MONOMER
   KEGG R02262

23. ATP:L-fuculose 1-phosphotransferase (MNXR2193_i), EC 2.7.1.51
   H(+) + L-fuculose 1-phosphate(2-) + ADP <=> L-fuculose + ATP  (intracellular)
   Genes: SeAg_B3122 or MetaCyc_GH9O_3697_MONOMER
   KEGG R03241

24. L-fucose aldose-ketose-isomerase (MNXR2192_i), EC 5.3.1.25, 5.3.1.3
   L-fuculose <=> L-fucose  (intracellular)
   Genes: SeAg_B3121 or MetaCyc_GH9O_3695_MONOMER
   KEGG R03163

25. ATP:D-fructose-6-phosphate 1-phosphotransferase (MNXR39694_i), EC 2.7.1.11
   H(+) + D-fructofuranose 1,6-bisphosphate(4-) + ADP <=> ATP + beta-D-fructofuranose 6-phosphate(2-)  (intracellular)
   Genes: SeAg_B1845 or SeAg_B4308 or SeAg_B4331 or SeAg_B4695 or MetaCyc_GH9O_2011_MONOMER or MetaCyc_GH9O_5024_MONOMER
   KEGG R00756, R04779

26. D-Fructose-1,6-bisphosphate 1-phosphohydrolase (MNXR39683_i), EC 3.1.3.11
   H2O + D-fructofuranose 1,6-bisphosphate(4-) <=> beta-D-fructofuranose 6-phosphate(2-) + phosphate  (intracellular)
   Genes: SeAg_B4331 or SeAg_B4695 or SeAg_B1845 or SeAg_B4308 or MetaCyc_GH9O_5050_MONOMER or MetaCyc_GH9O_5545_MONOMER
   KEGG R00762, R04780

27. D-mannose-6-phosphate aldose-ketose-isomerase (MNXR35641_i), EC 5.3.1.8
   beta-D-fructofuranose 6-phosphate(2-) <=> D-mannopyranose 6-phosphate(2-)  (intracellular)
   Genes: SeAg_B1707 or MetaCyc_GH9O_1849_MONOMER
   KEGG R00772, R01819

28. D-mannose 6-phosphate 1,6-phosphomutase (MNXR4351_i), EC 5.4.2.8
   alpha-D-mannose 1-phosphate(2-) <=> D-mannopyranose 6-phosphate(2-)  (intracellular)
   Genes: SeAg_B2208 or SeAg_B2229 or MetaCyc_GH9O_924_MONOMER
   KEGG R01818

29. diphosphate:D-fructose-6-phosphate 1-phosphotransferase (MNXR39690_i), EC 2.7.1.90
   H(+) + D-fructofuranose 1,6-bisphosphate(4-) + phosphate <=> diphosphate(3-) + beta-D-fructofuranose 6-phosphate(2-)  (intracellular)
   Genes: SeAg_B1845 or SeAg_B4308 or SeAg_B4331 or SeAg_B4695 or MetaCyc_GH9O_2011_MONOMER or MetaCyc_GH9O_5024_MONOMER
   KEGG R00764, R02073

30. GTP:alpha-D-mannose-1-phosphate guanylyltransferase (MNXR3412_i), EC 2.7.7.13
   H(+) + GTP + alpha-D-mannose 1-phosphate(2-) <=> diphosphate(3-) + GDP-alpha-D-mannose  (intracellular)
   Genes: SeAg_B2209 or SeAg_B2230 or MetaCyc_GH9O_923_MONOMER
   KEGG R00885

31. GDP-mannose 4,6-hydro-lyase (GDP-4-dehydro-6-deoxy-D-mannose-forming) (MNXR2783_i), EC 4.2.1.47
   H2O + GDP-4-dehydro-6-deoxy-alpha-D-mannose(2-) <=> GDP-alpha-D-mannose  (intracellular)
   Genes: SeAg_B2234
   KEGG R00888

32. GDP:D-mannose-1-phosphate guanylyltransferase (MNXR55693_i), EC 2.7.7.22
   H(+) + GDP-alpha-D-mannose + phosphate <=> H(+) + GDP(2-) + alpha-D-mannose 1-phosphate(2-)  (intracellular)
   Genes: SeAg_B2209 or SeAg_B2230
   KEGG R00883

33. GDP-mannose:3-phosphoglycerate 3-a-D-mannosyltransferase (MNXR56700_i), EC 2.4.1.217
   H(+) + 2-(alpha-D-mannosyl)-3-phosphonatoglycerate(3-) + GDP(2-) <=> H(+) + 3-phospho-D-glycerate + GDP-alpha-D-mannose  (intracellular)
   KEGG R05768

34. R02261 (MNXR15006_i), EC 4.1.2.-
   pyruvate + (S)-lactaldehyde <=> 2-dehydro-3-deoxy-L-rhamnonate  (intracellular)
   Genes: SeAg_B2425
   KEGG R02261

35. L-Rhamnonate hydro-lyase (MNXR8551_i), EC 4.2.1.90
   H2O + 2-dehydro-3-deoxy-L-rhamnonate <=> L-rhamnonate  (intracellular)
   Genes: SeAg_B2427
   KEGG R03774

36. alpha-D-mannosyl-3-phosphoglycerate phosphohydrolase (MNXR7333_i), EC 3.1.3.70
   2-(alpha-D-mannosyl)-D-glycerate + phosphate <=> 2-(alpha-D-mannosyl)-3-phosphonatoglycerate(3-) + H2O  (intracellular)
   Genes: SeAg_B1133 or MetaCyc_GH9O_1160_MONOMER
   KEGG R05790